Fatty acid biosynthesis in an organism or community that the file does not name (part 2 of 6)
Subsystem of iLB1027_lipid (pwendering/respiration_modelling), a genome-scale metabolic model of an organism or community that the file does not name. It holds 439 reactions and 26 genes.

- H2O + Phosphatidylcholine(14:0/18:1(9Z)) -> H+ + 1-tetradecanoyl-2-9-octadecenoyl-sn-glycerol-3-phosphate + Choline in the cytoplasm. Phospholipase D (14:0/18:1(9Z)) (phosphatidylcholine) (EC 3.1.4.4), encoded by (301896) or (308342). KEGG R01310. Based on homology.
- H2O + Phosphatidylcholine(14:0/20:5(5Z,8Z,11Z,14Z,17Z)) -> H+ + 1-tetradecanoyl-2-5,8,11,14,17-eicosapentaenoyl-sn-glycerol-3-phosphate + Choline in the cytoplasm. Phospholipase D (14:0/20:5(5Z,8Z,11Z,14Z,17Z)) (phosphatidylcholine) (EC 3.1.4.4), encoded by (301896) or (308342). KEGG R01310. Based on homology.
- H2O + Phosphatidylcholine(14:0/22:6(4Z,7Z,10Z,13Z,16Z,19Z)) -> H+ + 1-tetradecanoyl-2-4,7,10,13,16,19-docosahexaenoyl-sn-glycerol-3-phosphate + Choline in the cytoplasm. Phospholipase D (14:0/22:6(4Z,7Z,10Z,13Z,16Z,19Z)) (phosphatidylcholine) (EC 3.1.4.4), encoded by (301896) or (308342). KEGG R01310. Based on homology.
- H2O + Phosphatidylcholine(16:0/14:0) -> H+ + 1-hexadecanoyl-2-tetradecanoyl-sn-glycerol-3-phosphate + Choline in the cytoplasm. Phospholipase D (16:0/14:0) (phosphatidylcholine) (EC 3.1.4.4), encoded by (301896) or (308342). KEGG R01310. Based on homology.
- H2O + Phosphatidylcholine(16:0/16:0) -> H+ + 1-hexadecanoyl-2-hexadecanoyl-sn-glycerol-3-phosphate + Choline in the cytoplasm. Phospholipase D (16:0/16:0) (phosphatidylcholine) (EC 3.1.4.4), encoded by (301896) or (308342). KEGG R01310. Based on homology.
- H2O + Phosphatidylcholine(16:0/16:1(9Z)) -> H+ + 1-hexadecanoyl-2-9-hexadecenoyl-sn-glycerol-3-phosphate + Choline in the cytoplasm. Phospholipase D (16:0/16:1(9Z)) (phosphatidylcholine) (EC 3.1.4.4), encoded by (301896) or (308342). KEGG R01310. Based on homology.
- H2O + Phosphatidylcholine(16:0/18:0) -> H+ + 1-hexadecanoyl-2-octadecanoyl-sn-glycerol-3-phosphate + Choline in the cytoplasm. Phospholipase D (16:0/18:0) (phosphatidylcholine) (EC 3.1.4.4), encoded by (301896) or (308342). KEGG R01310. Based on homology.
- H2O + Phosphatidylcholine(16:0/18:1(9Z)) -> H+ + 1-hexadecanoyl-2-9-octadecenoyl-sn-glycerol-3-phosphate + Choline in the cytoplasm. Phospholipase D (16:0/18:1(9Z)) (phosphatidylcholine) (EC 3.1.4.4), encoded by (301896) or (308342). KEGG R01310. Based on homology.
- H2O + Phosphatidylcholine(16:0/20:5(5Z,8Z,11Z,14Z,17Z)) -> H+ + 1-hexadecanoyl-2-5,8,11,14,17-eicosapentaenoyl-sn-glycerol-3-phosphate + Choline in the cytoplasm. Phospholipase D (16:0/20:5(5Z,8Z,11Z,14Z,17Z)) (phosphatidylcholine) (EC 3.1.4.4), encoded by (301896) or (308342). KEGG R01310. Based on homology.
- H2O + Phosphatidylcholine(16:0/22:6(4Z,7Z,10Z,13Z,16Z,19Z)) -> H+ + 1-hexadecanoyl-2-4,7,10,13,16,19-docosahexaenoyl-sn-glycerol-3-phosphate + Choline in the cytoplasm. Phospholipase D (16:0/22:6(4Z,7Z,10Z,13Z,16Z,19Z)) (phosphatidylcholine) (EC 3.1.4.4), encoded by (301896) or (308342). KEGG R01310. Based on homology.
- H2O + Phosphatidylcholine(16:1(9Z)/14:0) -> H+ + 1-9-hexadecenoyl-2-tetradecanoyl-sn-glycerol-3-phosphate + Choline in the cytoplasm. Phospholipase D (16:1(9Z)/14:0) (phosphatidylcholine) (EC 3.1.4.4), encoded by (301896) or (308342). KEGG R01310. Based on homology.
- H2O + Phosphatidylcholine(16:1(9Z)/16:0) -> H+ + 1-9-hexadecenoyl-2-hexadecanoyl-sn-glycerol-3-phosphate + Choline in the cytoplasm. Phospholipase D (16:1(9Z)/16:0) (phosphatidylcholine) (EC 3.1.4.4), encoded by (301896) or (308342). KEGG R01310. Based on homology.
- H2O + Phosphatidylcholine(16:1(9Z)/16:1(9Z)) -> H+ + 1-9-hexadecenoyl-2-9-hexadecenoyl-sn-glycerol-3-phosphate + Choline in the cytoplasm. Phospholipase D (16:1(9Z)/16:1(9Z)) (phosphatidylcholine) (EC 3.1.4.4), encoded by (301896) or (308342). KEGG R01310. Based on homology.
- H2O + Phosphatidylcholine(16:1(9Z)/18:0) -> H+ + 1-9-hexadecenoyl-2-octadecanoyl-sn-glycerol-3-phosphate + Choline in the cytoplasm. Phospholipase D (16:1(9Z)/18:0) (phosphatidylcholine) (EC 3.1.4.4), encoded by (301896) or (308342). KEGG R01310. Based on homology.
- H2O + Phosphatidylcholine(16:1(9Z)/18:1(9Z)) -> H+ + 1-9-hexadecenoyl-2-9-octadecenoyl-sn-glycerol-3-phosphate + Choline in the cytoplasm. Phospholipase D (16:1(9Z)/18:1(9Z)) (phosphatidylcholine) (EC 3.1.4.4), encoded by (301896) or (308342). KEGG R01310. Based on homology.
- H2O + Phosphatidylcholine(16:1(9Z)/20:5(5Z,8Z,11Z,14Z,17Z)) -> H+ + 1-9-hexadecenoyl-2-5,8,11,14,17-eicosapentaenoyl-sn-glycerol-3-phosphate + Choline in the cytoplasm. Phospholipase D (16:1(9Z)/20:5(5Z,8Z,11Z,14Z,17Z)) (phosphatidylcholine) (EC 3.1.4.4), encoded by (301896) or (308342). KEGG R01310. Based on homology.
- H2O + Phosphatidylcholine(16:1(9Z)/22:6(4Z,7Z,10Z,13Z,16Z,19Z)) -> H+ + 1-9-hexadecenoyl-2-4,7,10,13,16,19-docosahexaenoyl-sn-glycerol-3-phosphate + Choline in the cytoplasm. Phospholipase D (16:1(9Z)/22:6(4Z,7Z,10Z,13Z,16Z,19Z)) (phosphatidylcholine) (EC 3.1.4.4), encoded by (301896) or (308342). KEGG R01310. Based on homology.
- H2O + Phosphatidylcholine(18:0/14:0) -> H+ + 1-octadecanoyl-2-tetradecanoyl-sn-glycerol-3-phosphate + Choline in the cytoplasm. Phospholipase D (18:0/14:0) (phosphatidylcholine) (EC 3.1.4.4), encoded by (301896) or (308342). KEGG R01310. Based on homology.
- H2O + Phosphatidylcholine(18:0/16:0) -> H+ + 1-octadecanoyl-2-hexadecanoyl-sn-glycerol-3-phosphate + Choline in the cytoplasm. Phospholipase D (18:0/16:0) (phosphatidylcholine) (EC 3.1.4.4), encoded by (301896) or (308342). KEGG R01310. Based on homology.
- H2O + Phosphatidylcholine(18:0/16:1(9Z)) -> H+ + 1-octadecanoyl-2-9-hexadecenoyl-sn-glycerol-3-phosphate + Choline in the cytoplasm. Phospholipase D (18:0/16:1(9Z)) (phosphatidylcholine) (EC 3.1.4.4), encoded by (301896) or (308342). KEGG R01310. Based on homology.
- H2O + Phosphatidylcholine(18:0/18:0) -> H+ + 1-octadecanoyl-2-octadecanoyl-sn-glycerol-3-phosphate + Choline in the cytoplasm. Phospholipase D (18:0/18:0) (phosphatidylcholine) (EC 3.1.4.4), encoded by (301896) or (308342). KEGG R01310. Based on homology.
- H2O + Phosphatidylcholine(18:0/18:1(9Z)) -> H+ + 1-octadecanoyl-2-9-octadecenoyl-sn-glycerol-3-phosphate + Choline in the cytoplasm. Phospholipase D (18:0/18:1(9Z)) (phosphatidylcholine) (EC 3.1.4.4), encoded by (301896) or (308342). KEGG R01310. Based on homology.
- H2O + Phosphatidylcholine(18:0/20:5(5Z,8Z,11Z,14Z,17Z)) -> H+ + 1-octadecanoyl-2-5,8,11,14,17-eicosapentaenoyl-sn-glycerol-3-phosphate + Choline in the cytoplasm. Phospholipase D (18:0/20:5(5Z,8Z,11Z,14Z,17Z)) (phosphatidylcholine) (EC 3.1.4.4), encoded by (301896) or (308342). KEGG R01310. Based on homology.
- H2O + Phosphatidylcholine(18:0/22:6(4Z,7Z,10Z,13Z,16Z,19Z)) -> H+ + 1-octadecanoyl-2-4,7,10,13,16,19-docosahexaenoyl-sn-glycerol-3-phosphate + Choline in the cytoplasm. Phospholipase D (18:0/22:6(4Z,7Z,10Z,13Z,16Z,19Z)) (phosphatidylcholine) (EC 3.1.4.4), encoded by (301896) or (308342). KEGG R01310. Based on homology.
- H2O + Phosphatidylcholine(18:1(9Z)/14:0) -> H+ + 1-9-octadecenoyl-2-tetradecanoyl-sn-glycerol-3-phosphate + Choline in the cytoplasm. Phospholipase D (18:1(9Z)/14:0) (phosphatidylcholine) (EC 3.1.4.4), encoded by (301896) or (308342). KEGG R01310. Based on homology.
- H2O + Phosphatidylcholine(18:1(9Z)/16:0) -> H+ + 1-9-octadecenoyl-2-hexadecanoyl-sn-glycerol-3-phosphate + Choline in the cytoplasm. Phospholipase D (18:1(9Z)/16:0) (phosphatidylcholine) (EC 3.1.4.4), encoded by (301896) or (308342). KEGG R01310. Based on homology.
- H2O + Phosphatidylcholine(18:1(9Z)/16:1(9Z)) -> H+ + 1-9-octadecenoyl-2-9-hexadecenoyl-sn-glycerol-3-phosphate + Choline in the cytoplasm. Phospholipase D (18:1(9Z)/16:1(9Z)) (phosphatidylcholine) (EC 3.1.4.4), encoded by (301896) or (308342). KEGG R01310. Based on homology.
- H2O + Phosphatidylcholine(18:1(9Z)/18:0) -> H+ + 1-9-octadecenoyl-2-octadecanoyl-sn-glycerol-3-phosphate + Choline in the cytoplasm. Phospholipase D (18:1(9Z)/18:0) (phosphatidylcholine) (EC 3.1.4.4), encoded by (301896) or (308342). KEGG R01310. Based on homology.
- H2O + Phosphatidylcholine(18:1(9Z)/18:1(9Z)) -> H+ + 1-9-octadecenoyl-2-9-octadecenoyl-sn-glycerol-3-phosphate + Choline in the cytoplasm. Phospholipase D (18:1(9Z)/18:1(9Z)) (phosphatidylcholine) (EC 3.1.4.4), encoded by (301896) or (308342). KEGG R01310. Based on homology.
- H2O + Phosphatidylcholine(18:1(9Z)/20:5(5Z,8Z,11Z,14Z,17Z)) -> H+ + 1-9-octadecenoyl-2-5,8,11,14,17-eicosapentaenoyl-sn-glycerol-3-phosphate + Choline in the cytoplasm. Phospholipase D (18:1(9Z)/20:5(5Z,8Z,11Z,14Z,17Z)) (phosphatidylcholine) (EC 3.1.4.4), encoded by (301896) or (308342). KEGG R01310. Based on homology.
- H2O + Phosphatidylcholine(18:1(9Z)/22:6(4Z,7Z,10Z,13Z,16Z,19Z)) -> H+ + 1-9-octadecenoyl-2-4,7,10,13,16,19-docosahexaenoyl-sn-glycerol-3-phosphate + Choline in the cytoplasm. Phospholipase D (18:1(9Z)/22:6(4Z,7Z,10Z,13Z,16Z,19Z)) (phosphatidylcholine) (EC 3.1.4.4), encoded by (301896) or (308342). KEGG R01310. Based on homology.
- H2O + Phosphatidylcholine(20:5(5Z,8Z,11Z,14Z,17Z)/14:0) -> H+ + 1-5,8,11,14,17-eicosapentaenoyl-2-tetradecanoyl-sn-glycerol-3-phosphate + Choline in the cytoplasm. Phospholipase D (20:5(5Z,8Z,11Z,14Z,17Z)/14:0) (phosphatidylcholine) (EC 3.1.4.4), encoded by (301896) or (308342). KEGG R01310. Based on homology.
- H2O + 1-5,8,11,14,17-eicosapentaenoyl-2-tetradecanoyl-sn-glycerol-3-phosphate -> H+ + Tetradecanoate (C14:0) + 1-(5Z,8Z,11Z,14Z,17Z)-Eicosapentaenoyl-sn-glycerol-3-phosphate in the cytoplasm. Phospholipase A2 (20:5(5Z,8Z,11Z,14Z,17Z)/14:0) (PA) (EC 3.1.1.4), encoded by (303860) or (301837) or (300088) or (311105). Based on homology. Creates very long chain, poly unsaturated 1-EPA-2-lysoPA for import into the plastid for galactoglycerolipid biosynthesis. The major MGDG and DGDG lipids that have FAs that cant be synthesized in the plastid have EPA in the sn-1 position indicating there is a specific mechanism for importing the very-long chain fatty acids as a 1-acyl-2-lysoG3P (doi: 10.1111/pre.12015). Cytosolic enzymes are required for plastid lipid synth (doi:10.1016/j.bbalip.2004.06.003).
- ATP + CoA + Tetradecanoate (C14:0) -> Diphosphate + AMP + Tetradecanoyl-CoA (C14:0) in the cytoplasm. long-chain acyl-CoA synthetase (14:0) (EC 6.2.1.3), encoded by (310127) or (301842). KEGG R00390. Based on homology. Some generic characterization of PtLACS in doi:10.1016/j.plaphy.2013.10.036.
- H2O + Phosphatidylcholine(20:5(5Z,8Z,11Z,14Z,17Z)/16:0) -> H+ + 1-5,8,11,14,17-eicosapentaenoyl-2-hexadecanoyl-sn-glycerol-3-phosphate + Choline in the cytoplasm. Phospholipase D (20:5(5Z,8Z,11Z,14Z,17Z)/16:0) (phosphatidylcholine) (EC 3.1.4.4), encoded by (301896) or (308342). KEGG R01310. Based on homology.
- H2O + 1-5,8,11,14,17-eicosapentaenoyl-2-hexadecanoyl-sn-glycerol-3-phosphate -> H+ + Hexadecanoate (C16:0) + 1-(5Z,8Z,11Z,14Z,17Z)-Eicosapentaenoyl-sn-glycerol-3-phosphate in the cytoplasm. Phospholipase A2 (20:5(5Z,8Z,11Z,14Z,17Z)/16:0) (PA) (EC 3.1.1.4), encoded by (303860) or (301837) or (300088) or (311105). Based on homology. Creates very long chain, poly unsaturated 1-EPA-2-lysoPA for import into the plastid for galactoglycerolipid biosynthesis. The major MGDG and DGDG lipids that have FAs that cant be synthesized in the plastid have EPA in the sn-1 position indicating there is a specific mechanism for importing the very-long chain fatty acids as a 1-acyl-2-lysoG3P (doi: 10.1111/pre.12015). Cytosolic enzymes are required for plastid lipid synth (doi:10.1016/j.bbalip.2004.06.003).
- ATP + CoA + Hexadecanoate (C16:0) -> Diphosphate + AMP + Palmitoyl-CoA (C16:0) in the cytoplasm. long-chain acyl-CoA synthetase (16:0) (EC 6.2.1.3), encoded by (310127) or (301842). KEGG R00390. Based on homology. Some generic characterization of PtLACS in doi:10.1016/j.plaphy.2013.10.036.
- H2O + Phosphatidylcholine(20:5(5Z,8Z,11Z,14Z,17Z)/16:1(9Z)) -> H+ + 1-5,8,11,14,17-eicosapentaenoyl-2-9-hexadecenoyl-sn-glycerol-3-phosphate + Choline in the cytoplasm. Phospholipase D (20:5(5Z,8Z,11Z,14Z,17Z)/16:1(9Z)) (phosphatidylcholine) (EC 3.1.4.4), encoded by (301896) or (308342). KEGG R01310. Based on homology.
- H2O + 1-5,8,11,14,17-eicosapentaenoyl-2-9-hexadecenoyl-sn-glycerol-3-phosphate -> H+ + (9Z)-hexadecenoate + 1-(5Z,8Z,11Z,14Z,17Z)-Eicosapentaenoyl-sn-glycerol-3-phosphate in the cytoplasm. Phospholipase A2 (20:5(5Z,8Z,11Z,14Z,17Z)/16:1(9Z)) (PA) (EC 3.1.1.4), encoded by (303860) or (301837) or (300088) or (311105). Based on homology. Creates very long chain, poly unsaturated 1-EPA-2-lysoPA for import into the plastid for galactoglycerolipid biosynthesis. The major MGDG and DGDG lipids that have FAs that cant be synthesized in the plastid have EPA in the sn-1 position indicating there is a specific mechanism for importing the very-long chain fatty acids as a 1-acyl-2-lysoG3P (doi: 10.1111/pre.12015). Cytosolic enzymes are required for plastid lipid synth (doi:10.1016/j.bbalip.2004.06.003).
- ATP + CoA + (9Z)-hexadecenoate -> Diphosphate + AMP + (9Z)-hexadecenoyl-CoA in the cytoplasm. long-chain acyl-CoA synthetase (16:1(9Z)) (EC 6.2.1.3), encoded by (310127) or (301842). KEGG R00390. Based on homology. Some generic characterization of PtLACS in doi:10.1016/j.plaphy.2013.10.036.
- H2O + Phosphatidylcholine(20:5(5Z,8Z,11Z,14Z,17Z)/18:0) -> H+ + 1-5,8,11,14,17-eicosapentaenoyl-2-octadecanoyl-sn-glycerol-3-phosphate + Choline in the cytoplasm. Phospholipase D (20:5(5Z,8Z,11Z,14Z,17Z)/18:0) (phosphatidylcholine) (EC 3.1.4.4), encoded by (301896) or (308342). KEGG R01310. Based on homology.
- H2O + 1-5,8,11,14,17-eicosapentaenoyl-2-octadecanoyl-sn-glycerol-3-phosphate -> H+ + Octadecanoate (C18:0) + 1-(5Z,8Z,11Z,14Z,17Z)-Eicosapentaenoyl-sn-glycerol-3-phosphate in the cytoplasm. Phospholipase A2 (20:5(5Z,8Z,11Z,14Z,17Z)/18:0) (PA) (EC 3.1.1.4), encoded by (303860) or (301837) or (300088) or (311105). Based on homology. Creates very long chain, poly unsaturated 1-EPA-2-lysoPA for import into the plastid for galactoglycerolipid biosynthesis. The major MGDG and DGDG lipids that have FAs that cant be synthesized in the plastid have EPA in the sn-1 position indicating there is a specific mechanism for importing the very-long chain fatty acids as a 1-acyl-2-lysoG3P (doi: 10.1111/pre.12015). Cytosolic enzymes are required for plastid lipid synth (doi:10.1016/j.bbalip.2004.06.003).
- ATP + CoA + Octadecanoate (C18:0) -> Diphosphate + AMP + Octadecanoyl-CoA in the cytoplasm. long-chain acyl-CoA synthetase (18:0) (EC 6.2.1.3), encoded by (310127) or (301842). KEGG R00390. Based on homology. Some generic characterization of PtLACS in doi:10.1016/j.plaphy.2013.10.036.
- 2 H+ + Oxygen + Octadecanoyl-CoA + 2 Ferrocytochrome b5 -> 2 H2O + (9Z)-octadecenoyl-CoA + 2 Ferricytochrome b5 in the cytoplasm. Octadecanoyl-CoA 9-desaturase (EC 1.14.19.1), encoded by 310525. KEGG R02222. First desaturation reaction in cytosolic FA biosynthesis. Specific for acyl-COA FAs.
- H2O + Phosphatidylcholine(20:5(5Z,8Z,11Z,14Z,17Z)/18:1(9Z)) -> H+ + 1-5,8,11,14,17-eicosapentaenoyl-2-9-octadecenoyl-sn-glycerol-3-phosphate + Choline in the cytoplasm. Phospholipase D (20:5(5Z,8Z,11Z,14Z,17Z)/18:1(9Z)) (phosphatidylcholine) (EC 3.1.4.4), encoded by (301896) or (308342). KEGG R01310. Based on homology.
- H2O + 1-5,8,11,14,17-eicosapentaenoyl-2-9-octadecenoyl-sn-glycerol-3-phosphate -> H+ + (9Z)-octadecenoic acid (C18:1) + 1-(5Z,8Z,11Z,14Z,17Z)-Eicosapentaenoyl-sn-glycerol-3-phosphate in the cytoplasm. Phospholipase A2 (20:5(5Z,8Z,11Z,14Z,17Z)/18:1(9Z)) (PA) (EC 3.1.1.4), encoded by (303860) or (301837) or (300088) or (311105). Based on homology. Creates very long chain, poly unsaturated 1-EPA-2-lysoPA for import into the plastid for galactoglycerolipid biosynthesis. The major MGDG and DGDG lipids that have FAs that cant be synthesized in the plastid have EPA in the sn-1 position indicating there is a specific mechanism for importing the very-long chain fatty acids as a 1-acyl-2-lysoG3P (doi: 10.1111/pre.12015). Cytosolic enzymes are required for plastid lipid synth (doi:10.1016/j.bbalip.2004.06.003).
- ATP + CoA + (9Z)-octadecenoic acid (C18:1) -> Diphosphate + AMP + (9Z)-octadecenoyl-CoA in the cytoplasm. long-chain acyl-CoA synthetase (18:1(9Z)) (EC 6.2.1.3), encoded by (310127) or (301842). KEGG R00390. Based on homology. Some generic characterization of PtLACS in doi:10.1016/j.plaphy.2013.10.036.
- H2O + Phosphatidylcholine(20:5(5Z,8Z,11Z,14Z,17Z)/20:5(5Z,8Z,11Z,14Z,17Z)) -> H+ + 1-5,8,11,14,17-eicosapentaenoyl-2-5,8,11,14,17-eicosapentaenoyl-sn-glycerol-3-phosphate + Choline in the cytoplasm. Phospholipase D (20:5(5Z,8Z,11Z,14Z,17Z)/20:5(5Z,8Z,11Z,14Z,17Z)) (phosphatidylcholine) (EC 3.1.4.4), encoded by (301896) or (308342). KEGG R01310. Based on homology.
- H2O + 1-5,8,11,14,17-eicosapentaenoyl-2-5,8,11,14,17-eicosapentaenoyl-sn-glycerol-3-phosphate -> H+ + (5Z,8Z,11Z,14Z,17Z)-eicosapentaenoic acid + 1-(5Z,8Z,11Z,14Z,17Z)-Eicosapentaenoyl-sn-glycerol-3-phosphate in the cytoplasm. Phospholipase A2 (20:5(5Z,8Z,11Z,14Z,17Z)/20:5(5Z,8Z,11Z,14Z,17Z)) (PA) (EC 3.1.1.4), encoded by (303860) or (301837) or (300088) or (311105). Based on homology. Creates very long chain, poly unsaturated 1-EPA-2-lysoPA for import into the plastid for galactoglycerolipid biosynthesis. The major MGDG and DGDG lipids that have FAs that cant be synthesized in the plastid have EPA in the sn-1 position indicating there is a specific mechanism for importing the very-long chain fatty acids as a 1-acyl-2-lysoG3P (doi: 10.1111/pre.12015). Cytosolic enzymes are required for plastid lipid synth (doi:10.1016/j.bbalip.2004.06.003).
- H2O + Phosphatidylcholine(20:5(5Z,8Z,11Z,14Z,17Z)/22:6(4Z,7Z,10Z,13Z,16Z,19Z)) -> H+ + 1-5,8,11,14,17-eicosapentaenoyl-2-4,7,10,13,16,19-docosahexaenoyl-sn-glycerol-3-phosphate + Choline in the cytoplasm. Phospholipase D (20:5(5Z,8Z,11Z,14Z,17Z)/22:6(4Z,7Z,10Z,13Z,16Z,19Z)) (phosphatidylcholine) (EC 3.1.4.4), encoded by (301896) or (308342). KEGG R01310. Based on homology.
- H2O + 1-5,8,11,14,17-eicosapentaenoyl-2-4,7,10,13,16,19-docosahexaenoyl-sn-glycerol-3-phosphate -> H+ + (4Z,7Z,10Z,13Z,16Z,19Z)-docosahexaenoate + 1-(5Z,8Z,11Z,14Z,17Z)-Eicosapentaenoyl-sn-glycerol-3-phosphate in the cytoplasm. Phospholipase A2 (20:5(5Z,8Z,11Z,14Z,17Z)/22:6(4Z,7Z,10Z,13Z,16Z,19Z)) (PA) (EC 3.1.1.4), encoded by (303860) or (301837) or (300088) or (311105). Based on homology. Creates very long chain, poly unsaturated 1-EPA-2-lysoPA for import into the plastid for galactoglycerolipid biosynthesis. The major MGDG and DGDG lipids that have FAs that cant be synthesized in the plastid have EPA in the sn-1 position indicating there is a specific mechanism for importing the very-long chain fatty acids as a 1-acyl-2-lysoG3P (doi: 10.1111/pre.12015). Cytosolic enzymes are required for plastid lipid synth (doi:10.1016/j.bbalip.2004.06.003).
- ATP + CoA + (4Z,7Z,10Z,13Z,16Z,19Z)-docosahexaenoate -> Diphosphate + AMP + (4Z,7Z,10Z,13Z,16Z,19Z)-docosahexaenoyl-CoA in the cytoplasm. long-chain acyl-CoA synthetase (22:6(4Z,7Z,10Z,13Z,16Z,19Z)) (EC 6.2.1.3), encoded by (310127) or (301842). KEGG R00390. Based on homology. Some generic characterization of PtLACS in doi:10.1016/j.plaphy.2013.10.036.
- H2O + Phosphatidylcholine(22:6(4Z,7Z,10Z,13Z,16Z,19Z)/14:0) -> H+ + 1-4,7,10,13,16,19-docosahexaenoyl-2-tetradecanoyl-sn-glycerol-3-phosphate + Choline in the cytoplasm. Phospholipase D (22:6(4Z,7Z,10Z,13Z,16Z,19Z)/14:0) (phosphatidylcholine) (EC 3.1.4.4), encoded by (301896) or (308342). KEGG R01310. Based on homology.
- H2O + Phosphatidylcholine(22:6(4Z,7Z,10Z,13Z,16Z,19Z)/16:0) -> H+ + 1-4,7,10,13,16,19-docosahexaenoyl-2-hexadecanoyl-sn-glycerol-3-phosphate + Choline in the cytoplasm. Phospholipase D (22:6(4Z,7Z,10Z,13Z,16Z,19Z)/16:0) (phosphatidylcholine) (EC 3.1.4.4), encoded by (301896) or (308342). KEGG R01310. Based on homology.
- H2O + Phosphatidylcholine(22:6(4Z,7Z,10Z,13Z,16Z,19Z)/16:1(9Z)) -> H+ + 1-4,7,10,13,16,19-docosahexaenoyl-2-9-hexadecenoyl-sn-glycerol-3-phosphate + Choline in the cytoplasm. Phospholipase D (22:6(4Z,7Z,10Z,13Z,16Z,19Z)/16:1(9Z)) (phosphatidylcholine) (EC 3.1.4.4), encoded by (301896) or (308342). KEGG R01310. Based on homology.
- H2O + Phosphatidylcholine(22:6(4Z,7Z,10Z,13Z,16Z,19Z)/18:0) -> H+ + 1-4,7,10,13,16,19-docosahexaenoyl-2-octadecanoyl-sn-glycerol-3-phosphate + Choline in the cytoplasm. Phospholipase D (22:6(4Z,7Z,10Z,13Z,16Z,19Z)/18:0) (phosphatidylcholine) (EC 3.1.4.4), encoded by (301896) or (308342). KEGG R01310. Based on homology.
- H2O + Phosphatidylcholine(22:6(4Z,7Z,10Z,13Z,16Z,19Z)/18:1(9Z)) -> H+ + 1-4,7,10,13,16,19-docosahexaenoyl-2-9-octadecenoyl-sn-glycerol-3-phosphate + Choline in the cytoplasm. Phospholipase D (22:6(4Z,7Z,10Z,13Z,16Z,19Z)/18:1(9Z)) (phosphatidylcholine) (EC 3.1.4.4), encoded by (301896) or (308342). KEGG R01310. Based on homology.
- H2O + Phosphatidylcholine(22:6(4Z,7Z,10Z,13Z,16Z,19Z)/20:5(5Z,8Z,11Z,14Z,17Z)) -> H+ + 1-4,7,10,13,16,19-docosahexaenoyl-2-5,8,11,14,17-eicosapentaenoyl-sn-glycerol-3-phosphate + Choline in the cytoplasm. Phospholipase D (22:6(4Z,7Z,10Z,13Z,16Z,19Z)/20:5(5Z,8Z,11Z,14Z,17Z)) (phosphatidylcholine) (EC 3.1.4.4), encoded by (301896) or (308342). KEGG R01310. Based on homology.
- H2O + Phosphatidylcholine(22:6(4Z,7Z,10Z,13Z,16Z,19Z)/22:6(4Z,7Z,10Z,13Z,16Z,19Z)) -> H+ + 1-4,7,10,13,16,19-docosahexaenoyl-2-4,7,10,13,16,19-docosahexaenoyl-sn-glycerol-3-phosphate + Choline in the cytoplasm. Phospholipase D (22:6(4Z,7Z,10Z,13Z,16Z,19Z)/22:6(4Z,7Z,10Z,13Z,16Z,19Z)) (phosphatidylcholine) (EC 3.1.4.4), encoded by (301896) or (308342). KEGG R01310. Based on homology.
- H2O + Phosphatidylcholine(14:0/18:2(9Z,12Z)) -> H+ + Choline + 1-tetradecanoyl-2-9,12-octadecadienoyl-sn-glycerol-3-phosphate in the cytoplasm. Phospholipase D (14:0/18:2(9Z,12Z)) (phosphatidylcholine) (EC 3.1.4.4), encoded by (301896) or (308342). KEGG R01310. Based on homology.
- H2O + Phosphatidylcholine(16:0/18:2(9Z,12Z)) -> H+ + Choline + 1-hexadecanoyl-2-9,12-octadecadienoyl-sn-glycerol-3-phosphate in the cytoplasm. Phospholipase D (16:0/18:2(9Z,12Z)) (phosphatidylcholine) (EC 3.1.4.4), encoded by (301896) or (308342). KEGG R01310. Based on homology.
- H2O + Phosphatidylcholine(16:1(9Z)/18:2(9Z,12Z)) -> H+ + Choline + 1-9-hexadecenoyl-2-9,12-octadecadienoyl-sn-glycerol-3-phosphate in the cytoplasm. Phospholipase D (16:1(9Z)/18:2(9Z,12Z)) (phosphatidylcholine) (EC 3.1.4.4), encoded by (301896) or (308342). KEGG R01310. Based on homology.
- H2O + Phosphatidylcholine(18:0/18:2(9Z,12Z)) -> H+ + Choline + 1-octadecanoyl-2-9,12-octadecadienoyl-sn-glycerol-3-phosphate in the cytoplasm. Phospholipase D (18:0/18:2(9Z,12Z)) (phosphatidylcholine) (EC 3.1.4.4), encoded by (301896) or (308342). KEGG R01310. Based on homology.
- H2O + Phosphatidylcholine(18:2(9Z,12Z)/14:0) -> H+ + Choline + 1-9,12-octadecadienoyl-2-tetradecanoyl-sn-glycerol-3-phosphate in the cytoplasm. Phospholipase D (18:2(9Z,12Z)/14:0) (phosphatidylcholine) (EC 3.1.4.4), encoded by (301896) or (308342). KEGG R01310. Based on homology.
- H2O + Phosphatidylcholine(18:2(9Z,12Z)/16:0) -> H+ + Choline + 1-9,12-octadecadienoyl-2-hexadecanoyl-sn-glycerol-3-phosphate in the cytoplasm. Phospholipase D (18:2(9Z,12Z)/16:0) (phosphatidylcholine) (EC 3.1.4.4), encoded by (301896) or (308342). KEGG R01310. Based on homology.
- H2O + Phosphatidylcholine(18:2(9Z,12Z)/16:1(9Z)) -> H+ + Choline + 1-9,12-octadecadienoyl-2-9-hexadecenoyl-sn-glycerol-3-phosphate in the cytoplasm. Phospholipase D (18:2(9Z,12Z)/16:1(9Z)) (phosphatidylcholine) (EC 3.1.4.4), encoded by (301896) or (308342). KEGG R01310. Based on homology.
- H2O + Phosphatidylcholine(18:2(9Z,12Z)/18:0) -> H+ + Choline + 1-9,12-octadecadienoyl-2-octadecanoyl-sn-glycerol-3-phosphate in the cytoplasm. Phospholipase D (18:2(9Z,12Z)/18:0) (phosphatidylcholine) (EC 3.1.4.4), encoded by (301896) or (308342). KEGG R01310. Based on homology.
- H2O + Phosphatidylcholine(18:2(9Z,12Z)/18:1(9Z)) -> H+ + Choline + 1-9,12-octadecadienoyl-2-9-octadecenoyl-sn-glycerol-3-phosphate in the cytoplasm. Phospholipase D (18:2(9Z,12Z)/18:1(9Z)) (phosphatidylcholine) (EC 3.1.4.4), encoded by (301896) or (308342). KEGG R01310. Based on homology.
- H2O + Phosphatidylcholine(18:2(9Z,12Z)/18:2(9Z,12Z)) -> H+ + Choline + 1-9,12-octadecadienoyl-2-9,12-octadecadienoyl-sn-glycerol-3-phosphate in the cytoplasm. Phospholipase D (18:2(9Z,12Z)/18:2(9Z,12Z) (phosphatidylcholine) (EC 3.1.4.4), encoded by (301896) or (308342). KEGG R01310. Based on homology.
- H2O + Phosphatidylcholine(18:1(9Z)/18:2(9Z,12Z)) -> H+ + Choline + 1-9-octadecenoyl-2-9,12-octadecadienoyl-sn-glycerol-3-phosphate in the cytoplasm. Phospholipase D (18:1(9Z)/18:2(9Z,12Z)) (phosphatidylcholine) (EC 3.1.4.4), encoded by (301896) or (308342). KEGG R01310. Based on homology.
- H2O + Phosphatidylcholine(18:2(9Z,12Z)/20:5(5Z,8Z,11Z,14Z,17Z)) -> H+ + Choline + 1-9,12-octadecadienoyl-2-5,8,11,14,17-eicosapentaenoyl-sn-glycerol-3-phosphate in the cytoplasm. Phospholipase D (18:2(9Z,12Z)/20:5(5Z,8Z,11Z,14Z,17Z)) (phosphatidylcholine) (EC 3.1.4.4), encoded by (301896) or (308342). KEGG R01310. Based on homology.
- H2O + Phosphatidylcholine(18:2(9Z,12Z)/22:6(4Z,7Z,10Z,13Z,16Z,19Z)) -> H+ + Choline + 1-9,12-octadecadienoyl-2-4,7,10,13,16,19-docosahexaenoyl-sn-glycerol-3-phosphate in the cytoplasm. Phospholipase D (18:2(9Z,12Z)/22:6(4Z,7Z,10Z,13Z,16Z,19Z)) (phosphatidylcholine) (EC 3.1.4.4), encoded by (301896) or (308342). KEGG R01310. Based on homology.
- H2O + Phosphatidylcholine(20:5(5Z,8Z,11Z,14Z,17Z)/18:2(9Z,12Z)) -> H+ + Choline + 1-5,8,11,14,17-eicosapentaenoyl-2-9,12-octadecadienoyl-sn-glycerol-3-phosphate in the cytoplasm. Phospholipase D (20:5(5Z,8Z,11Z,14Z,17Z)/18:2(9Z,12Z)) (phosphatidylcholine) (EC 3.1.4.4), encoded by (301896) or (308342). KEGG R01310. Based on homology.
- H2O + 1-5,8,11,14,17-eicosapentaenoyl-2-9,12-octadecadienoyl-sn-glycerol-3-phosphate -> H+ + (9Z,12Z)-octadecadienoate + 1-(5Z,8Z,11Z,14Z,17Z)-Eicosapentaenoyl-sn-glycerol-3-phosphate in the cytoplasm. Phospholipase A2 (20:5(5Z,8Z,11Z,14Z,17Z)/18:2(9Z,12Z)) (PA) (EC 3.1.1.4), encoded by (303860) or (301837) or (300088) or (311105). Based on homology. Creates very long chain, poly unsaturated 1-EPA-2-lysoPA for import into the plastid for galactoglycerolipid biosynthesis. The major MGDG and DGDG lipids that have FAs that cant be synthesized in the plastid have EPA in the sn-1 position indicating there is a specific mechanism for importing the very-long chain fatty acids as a 1-acyl-2-lysoG3P (doi: 10.1111/pre.12015). Cytosolic enzymes are required for plastid lipid synth (doi:10.1016/j.bbalip.2004.06.003).
- ATP + CoA + (9Z,12Z)-octadecadienoate -> Diphosphate + AMP + (9Z,12Z)-octadecadienoyl-CoA in the cytoplasm. long-chain acyl-CoA synthetase (18:2(9Z)(12Z)) (EC 6.2.1.3), encoded by (310127) or (301842). KEGG R00390. Based on homology. Some generic characterization of PtLACS in doi:10.1016/j.plaphy.2013.10.036.
- H2O + Phosphatidylcholine(22:6(4Z,7Z,10Z,13Z,16Z,19Z)/18:2(9Z,12Z)) -> H+ + Choline + 1-4,7,10,13,16,19-docosahexaenoyl-2-9,12-octadecadienoyl-sn-glycerol-3-phosphate in the cytoplasm. Phospholipase D (22:6(4Z,7Z,10Z,13Z,16Z,19Z)/18:2(9Z,12Z)) (phosphatidylcholine) (EC 3.1.4.4), encoded by (301896) or (308342). KEGG R01310. Based on homology.
- H2O + Phosphatidylcholine(14:0/18:3(6Z,9Z,12Z)) -> H+ + Choline + 1-tetradecanoyl-2-6,9,12-octadecatrienoyl-sn-glycerol-3-phosphate in the cytoplasm. Phospholipase D (14:0/18:3(6Z,9Z,12Z)) (phosphatidylcholine) (EC 3.1.4.4), encoded by (301896) or (308342). KEGG R01310. Based on homology.
- H2O + Phosphatidylcholine(16:0/18:3(6Z,9Z,12Z)) -> H+ + Choline + 1-hexadecanoyl-2-6,9,12-octadecatrienoyl-sn-glycerol-3-phosphate in the cytoplasm. Phospholipase D (16:0/18:3(6Z,9Z,12Z)) (phosphatidylcholine) (EC 3.1.4.4), encoded by (301896) or (308342). KEGG R01310. Based on homology.
- H2O + Phosphatidylcholine(16:1(9Z)/18:3(6Z,9Z,12Z)) -> H+ + Choline + 1-9-hexadecenoyl-2-6,9,12-octadecatrienoyl-sn-glycerol-3-phosphate in the cytoplasm. Phospholipase D (16:1(9Z)/18:3(6Z,9Z,12Z)) (phosphatidylcholine) (EC 3.1.4.4), encoded by (301896) or (308342). KEGG R01310. Based on homology.
- H2O + Phosphatidylcholine(18:0/18:3(6Z,9Z,12Z)) -> H+ + Choline + 1-octadecanoyl-2-6,9,12-octadecatrienoyl-sn-glycerol-3-phosphate in the cytoplasm. Phospholipase D (18:0/18:3(6Z,9Z,12Z)) (phosphatidylcholine) (EC 3.1.4.4), encoded by (301896) or (308342). KEGG R01310. Based on homology.
- H2O + Phosphatidylcholine(18:2(9Z,12Z)/18:3(6Z,9Z,12Z)) -> H+ + Choline + 1-9,12-octadecadienoyl-2-6,9,12-octadecatrienoyl-sn-glycerol-3-phosphate in the cytoplasm. Phospholipase D (18:2(9Z,12Z)/18:3(6Z,9Z,12Z)) (phosphatidylcholine) (EC 3.1.4.4), encoded by (301896) or (308342). KEGG R01310. Based on homology.
- H2O + Phosphatidylcholine(18:1(9Z)/18:3(6Z,9Z,12Z)) -> H+ + Choline + 1-9-octadecenoyl-2-6,9,12-octadecatrienoyl-sn-glycerol-3-phosphate in the cytoplasm. Phospholipase D (18:1(9Z)/18:3(6Z,9Z,12Z)) (phosphatidylcholine) (EC 3.1.4.4), encoded by (301896) or (308342). KEGG R01310. Based on homology.
- H2O + Phosphatidylcholine(20:5(5Z,8Z,11Z,14Z,17Z)/18:3(6Z,9Z,12Z)) -> H+ + Choline + 1-5,8,11,14,17-eicosapentaenoyl-2-6,9,12-octadecatrienoyl-sn-glycerol-3-phosphate in the cytoplasm. Phospholipase D (20:5(5Z,8Z,11Z,14Z,17Z)/18:3(6Z,9Z,12Z)) (phosphatidylcholine) (EC 3.1.4.4), encoded by (301896) or (308342). KEGG R01310. Based on homology.
- H2O + 1-5,8,11,14,17-eicosapentaenoyl-2-6,9,12-octadecatrienoyl-sn-glycerol-3-phosphate -> H+ + (6Z,9Z,12Z)-octadecatrienoic acid + 1-(5Z,8Z,11Z,14Z,17Z)-Eicosapentaenoyl-sn-glycerol-3-phosphate in the cytoplasm. Phospholipase A2 (20:5(5Z,8Z,11Z,14Z,17Z)/18:3(6Z,9Z,12Z)) (PA) (EC 3.1.1.4), encoded by (303860) or (301837) or (300088) or (311105). Based on homology. Creates very long chain, poly unsaturated 1-EPA-2-lysoPA for import into the plastid for galactoglycerolipid biosynthesis. The major MGDG and DGDG lipids that have FAs that cant be synthesized in the plastid have EPA in the sn-1 position indicating there is a specific mechanism for importing the very-long chain fatty acids as a 1-acyl-2-lysoG3P (doi: 10.1111/pre.12015). Cytosolic enzymes are required for plastid lipid synth (doi:10.1016/j.bbalip.2004.06.003).
- ATP + CoA + (6Z,9Z,12Z)-octadecatrienoic acid -> Diphosphate + AMP + (6Z,9Z,12Z)-octadecatrienoyl-CoA in the cytoplasm. long-chain acyl-CoA synthetase (18:3(6Z)(9Z)(12Z)) (EC 6.2.1.3), encoded by (310127) or (301842). KEGG R00390. Based on homology. Some generic characterization of PtLACS in doi:10.1016/j.plaphy.2013.10.036.
- H2O + Phosphatidylcholine(22:6(4Z,7Z,10Z,13Z,16Z,19Z)/18:3(6Z,9Z,12Z)) -> H+ + Choline + 1-4,7,10,13,16,19-docosahexaenoyl-2-6,9,12-octadecatrienoyl-sn-glycerol-3-phosphate in the cytoplasm. Phospholipase D (22:6(4Z,7Z,10Z,13Z,16Z,19Z)/18:3(6Z,9Z,12Z)) (phosphatidylcholine) (EC 3.1.4.4), encoded by (301896) or (308342). KEGG R01310. Based on homology.
- H2O + Phosphatidylcholine(14:0/18:3(9Z,12Z,15Z)) -> H+ + Choline + 1-tetradecanoyl-2-9,12,15-octadecatrienoyl-sn-glycerol-3-phosphate in the cytoplasm. Phospholipase D (14:0/18:3(9Z,12Z,15Z)) (phosphatidylcholine) (EC 3.1.4.4), encoded by (301896) or (308342). KEGG R01310. Based on homology.
- H2O + Phosphatidylcholine(16:0/18:3(9Z,12Z,15Z)) -> H+ + Choline + 1-hexadecanoyl-2-9,12,15-octadecatrienoyl-sn-glycerol-3-phosphate in the cytoplasm. Phospholipase D (16:0/18:3(9Z,12Z,15Z)) (phosphatidylcholine) (EC 3.1.4.4), encoded by (301896) or (308342). KEGG R01310. Based on homology.
- H2O + Phosphatidylcholine(16:1(9Z)/18:3(9Z,12Z,15Z)) -> H+ + Choline + 1-9-hexadecenoyl-2-9,12,15-octadecatrienoyl-sn-glycerol-3-phosphate in the cytoplasm. Phospholipase D (16:1(9Z)/18:3(9Z,12Z,15Z)) (phosphatidylcholine) (EC 3.1.4.4), encoded by (301896) or (308342). KEGG R01310. Based on homology.
- H2O + Phosphatidylcholine(18:0/18:3(9Z,12Z,15Z)) -> H+ + Choline + 1-octadecanoyl-2-9,12,15-octadecatrienoyl-sn-glycerol-3-phosphate in the cytoplasm. Phospholipase D (18:0/18:3(9Z,12Z,15Z)) (phosphatidylcholine) (EC 3.1.4.4), encoded by (301896) or (308342). KEGG R01310. Based on homology.
- H2O + Phosphatidylcholine(18:2(9Z,12Z)/18:3(9Z,12Z,15Z)) -> H+ + Choline + 1-9,12-octadecadienoyl-2-9,12,15-octadecatrienoyl-sn-glycerol-3-phosphate in the cytoplasm. Phospholipase D (18:2(9Z,12Z)/18:3(9Z,12Z,15Z)) (phosphatidylcholine) (EC 3.1.4.4), encoded by (301896) or (308342). KEGG R01310. Based on homology.
- H2O + Phosphatidylcholine(18:1(9Z)/18:3(9Z,12Z,15Z)) -> H+ + Choline + 1-9-octadecenoyl-2-9,12,15-octadecatrienoyl-sn-glycerol-3-phosphate in the cytoplasm. Phospholipase D (18:1(9Z)/18:3(9Z,12Z,15Z)) (phosphatidylcholine) (EC 3.1.4.4), encoded by (301896) or (308342). KEGG R01310. Based on homology.
- H2O + Phosphatidylcholine(20:5(5Z,8Z,11Z,14Z,17Z)/18:3(9Z,12Z,15Z)) -> H+ + Choline + 1-5,8,11,14,17-eicosapentaenoyl-2-9,12,15-octadecatrienoyl-sn-glycerol-3-phosphate in the cytoplasm. Phospholipase D (20:5(5Z,8Z,11Z,14Z,17Z)/18:3(9Z,12Z,15Z)) (phosphatidylcholine) (EC 3.1.4.4), encoded by (301896) or (308342). KEGG R01310. Based on homology.
- H2O + 1-5,8,11,14,17-eicosapentaenoyl-2-9,12,15-octadecatrienoyl-sn-glycerol-3-phosphate -> H+ + (9Z,12Z,15Z)-octadecatrienoic acid + 1-(5Z,8Z,11Z,14Z,17Z)-Eicosapentaenoyl-sn-glycerol-3-phosphate in the cytoplasm. Phospholipase A2 (20:5(5Z,8Z,11Z,14Z,17Z)/18:3(9Z,12Z,15Z)) (PA) (EC 3.1.1.4), encoded by (303860) or (301837) or (300088) or (311105). Based on homology. Creates very long chain, poly unsaturated 1-EPA-2-lysoPA for import into the plastid for galactoglycerolipid biosynthesis. The major MGDG and DGDG lipids that have FAs that cant be synthesized in the plastid have EPA in the sn-1 position indicating there is a specific mechanism for importing the very-long chain fatty acids as a 1-acyl-2-lysoG3P (doi: 10.1111/pre.12015). Cytosolic enzymes are required for plastid lipid synth (doi:10.1016/j.bbalip.2004.06.003).
- ATP + CoA + (9Z,12Z,15Z)-octadecatrienoic acid -> Diphosphate + AMP + (9Z,12Z,15Z)-octadecatrienoyl-CoA in the cytoplasm. long-chain acyl-CoA synthetase (18:3(9Z,12Z,15Z)) (EC 6.2.1.3), encoded by (310127) or (301842). KEGG R00390. Based on homology. Some generic characterization of PtLACS in doi:10.1016/j.plaphy.2013.10.036.
- H2O + Phosphatidylcholine(22:6(4Z,7Z,10Z,13Z,16Z,19Z)/18:3(9Z,12Z,15Z)) -> H+ + Choline + 1-4,7,10,13,16,19-docosahexaenoyl-2-9,12,15-octadecatrienoyl-sn-glycerol-3-phosphate in the cytoplasm. Phospholipase D (22:6(4Z,7Z,10Z,13Z,16Z,19Z)/18:3(9Z,12Z,15Z)) (phosphatidylcholine) (EC 3.1.4.4), encoded by (301896) or (308342). KEGG R01310. Based on homology.
- H2O + Phosphatidylcholine(14:0/20:4(5Z,8Z,11Z,14Z)) -> H+ + Choline + 1-tetradecanoyl-2-5,8,11,14-eicosatetraenoyl-sn-glycerol-3-phosphate in the cytoplasm. Phospholipase D (14:0/20:4(5Z,8Z,11Z,14Z)) (phosphatidylcholine) (EC 3.1.4.4), encoded by (301896) or (308342). KEGG R01310. Based on homology.
- H2O + Phosphatidylcholine(16:0/20:4(5Z,8Z,11Z,14Z)) -> H+ + Choline + 1-hexadecanoyl-2-5,8,11,14-eicosatetraenoyl-sn-glycerol-3-phosphate in the cytoplasm. Phospholipase D (16:0/20:4(5Z,8Z,11Z,14Z)) (phosphatidylcholine) (EC 3.1.4.4), encoded by (301896) or (308342). KEGG R01310. Based on homology.
- H2O + Phosphatidylcholine(16:1(9Z)/20:4(5Z,8Z,11Z,14Z)) -> H+ + Choline + 1-9-hexadecenoyl-2-5,8,11,14-eicosatetraenoyl-sn-glycerol-3-phosphate in the cytoplasm. Phospholipase D (16:1(9Z)/20:4(5Z,8Z,11Z,14Z)) (phosphatidylcholine) (EC 3.1.4.4), encoded by (301896) or (308342). KEGG R01310. Based on homology.
- H2O + Phosphatidylcholine(18:0/20:4(5Z,8Z,11Z,14Z)) -> H+ + Choline + 1-octadecanoyl-2-5,8,11,14-eicosatetraenoyl-sn-glycerol-3-phosphate in the cytoplasm. Phospholipase D (18:0/20:4(5Z,8Z,11Z,14Z)) (phosphatidylcholine) (EC 3.1.4.4), encoded by (301896) or (308342). KEGG R01310. Based on homology.
- H2O + Phosphatidylcholine(18:2(9Z,12Z)/20:4(5Z,8Z,11Z,14Z)) -> H+ + Choline + 1-9,12-octadecadienoyl-2-5,8,11,14-eicosatetraenoyl-sn-glycerol-3-phosphate in the cytoplasm. Phospholipase D (18:2(9Z,12Z)/20:4(5Z,8Z,11Z,14Z)) (phosphatidylcholine) (EC 3.1.4.4), encoded by (301896) or (308342). KEGG R01310. Based on homology.
- H2O + Phosphatidylcholine(18:1(9Z)/20:4(5Z,8Z,11Z,14Z)) -> H+ + Choline + 1-9-octadecenoyl-2-5,8,11,14-eicosatetraenoyl-sn-glycerol-3-phosphate in the cytoplasm. Phospholipase D (18:1(9Z)/20:4(5Z,8Z,11Z,14Z)) (phosphatidylcholine) (EC 3.1.4.4), encoded by (301896) or (308342). KEGG R01310. Based on homology.
- H2O + Phosphatidylcholine(20:5(5Z,8Z,11Z,14Z,17Z)/20:4(5Z,8Z,11Z,14Z)) -> H+ + Choline + 1-5,8,11,14,17-eicosapentaenoyl-2-5,8,11,14-eicosatetraenoyl-sn-glycerol-3-phosphate in the cytoplasm. Phospholipase D (20:5(5Z,8Z,11Z,14Z,17Z)/20:4(5Z,8Z,11Z,14Z)) (phosphatidylcholine) (EC 3.1.4.4), encoded by (301896) or (308342). KEGG R01310. Based on homology.
- H2O + 1-5,8,11,14,17-eicosapentaenoyl-2-5,8,11,14-eicosatetraenoyl-sn-glycerol-3-phosphate -> H+ + 1-(5Z,8Z,11Z,14Z,17Z)-Eicosapentaenoyl-sn-glycerol-3-phosphate + (5Z,8Z,11Z,14Z)-eicosatetraenoic acid in the cytoplasm. Phospholipase A2 (20:5(5Z,8Z,11Z,14Z,17Z)/20:4(5Z,8Z,11Z,14Z)) (PA) (EC 3.1.1.4), encoded by (303860) or (301837) or (300088) or (311105). Based on homology. Creates very long chain, poly unsaturated 1-EPA-2-lysoPA for import into the plastid for galactoglycerolipid biosynthesis. The major MGDG and DGDG lipids that have FAs that cant be synthesized in the plastid have EPA in the sn-1 position indicating there is a specific mechanism for importing the very-long chain fatty acids as a 1-acyl-2-lysoG3P (doi: 10.1111/pre.12015). Cytosolic enzymes are required for plastid lipid synth (doi:10.1016/j.bbalip.2004.06.003).